D-Glutamine and D-glutamate metabolism in Lactobacillus gasseri
Subsystem of Lactobacillus gasseri strain AL5 (Tjmoutinho/Lactobacillus), a genome-scale metabolic model of Lactobacillus gasseri. It holds 3 reactions and 2 genes.
The model file names no subsystems; reactions are grouped by the subsystem or pathway that their identifiers have in BiGG, VMH, KEGG or MetaCyc, so a group may be only a fragment of its pathway.

- L-Glutamate <-> D-Glutamate in the cytosol. glutamate racemase (EC 5.1.1.3), encoded by 1596__SBML_DOT2SBML_DOT__peg_._551.
- ATP + D-Glutamate + UDP-N-acetylmuramoyl-L-alanine -> ADP + Phosphate + H+ + UDP-N-acetylmuramoyl-L-alanyl-D-glutamate in the cytosol. UDP-N-acetylmuramoyl-L-alanine:D-glutamate ligase(ADP-forming) (EC 6.3.2.9), encoded by 1596__SBML_DOT2SBML_DOT__peg_._1368.
- ATP + L-Alanine + UDP-MurNAc -> ADP + Phosphate + H+ + UDP-N-acetylmuramoyl-L-alanine in the cytosol. UDP-N-acetylmuramate:L-alanine ligase (ADP-forming) (EC 6.3.2.8), no gene assigned.